Organism: Homo sapiens
Category: Metabolic

## Description
A triglyceride (TG, triacylglycerol, TAG, or triacylglyceride) is an ester derived from glycerol and three fatty acids. Triglycerides are the main constituents of body fat in humans and other animals, as well as vegetable fat. They are also present in the blood to enable the bidirectional transference of adipose fat and blood glucose from the liver, and are a major component of human skin oils. (Wikipedia) De novo biosynthesis of triglycerides is also known as the phosphatidic acid pathway, and it is mainly associated with the liver and adipose tissue. All membrane-localized enzymes are coloured dark green in the image. First, dihydroxyacetone phosphate (or glycerone phosphate) from glycolysis is used by the cytosolic enzyme glycerol-3-phosphate dehydrogenase [NAD(+)] to synthesize sn-glycerol 3-phosphate. Second, the mitochondrial outer membrane enzyme glycerol-3-phosphate acyltransferase esterifies an acyl-group to the sn-1 position of sn-glycerol 3-phosphate to form 1-acyl-sn-glycerol 3-phosphate (lysophosphatidic acid or LPA). The next three steps are localized to the endoplasmic reticulum membrane. The enzyme 1-acyl-sn-glycerol-3-phosphate acyltransferase converts LPA into phosphatidic acid (1,2-diacyl-sn-glycerol 3-phosphate) by esterifying an acyl-group to the sn-2 position of the glycerol backbone. Next, magnesium-dependent phosphatidate phosphatase catalyzes the conversion of phosphatidic acid into diacylglycerol. Last, the enzyme diacylglycerol O-acyltransferase synthesizes triacylglycerol from diacylglycerol and a fatty acyl-CoA.

## Reactions and transport
1. NADH + Dihydroxyacetone phosphate + Hydrogen Ion => NAD + Glycerol 3-phosphate; catalyst: Glycerol-3-phosphate dehydrogenase [NAD(+)], cytoplasmic (GPD1)
2. Isoheneicosanoyl-CoA + Glycerol 3-phosphate => Coenzyme A + LPA(i-21:0/0:0); catalyst: Glycerol-3-phosphate acyltransferase 1, mitochondrial (GPAM)
3. LPA(i-21:0/0:0) + Isoeicosanoyl-CoA => Coenzyme A + PA(i-21:0/i-20:0); catalyst: 1-acyl-sn-glycerol-3-phosphate acyltransferase alpha (AGPAT1)
4. Water + PA(i-21:0/i-20:0) => DG(i-21:0/i-20:0/0:0) + Phosphate; catalyst: Phosphatidate phosphatase LPIN1 (LPIN1)
5. DG(i-21:0/i-20:0/0:0) + Isododecanoyl-CoA => Coenzyme A + TG(i-21:0/i-20:0/i-12:0); catalyst: Diacylglycerol O-acyltransferase 1 (DGAT1)

## Linked pathways
Glycolysis via Dihydroxyacetone phosphate

## Proteins
Glycerol-3-phosphate acyltransferase 1, mitochondrial (GPAM, Q9HCL2); Glycerol-3-phosphate dehydrogenase [NAD(+)], cytoplasmic (GPD1, P21695); 1-acyl-sn-glycerol-3-phosphate acyltransferase alpha (AGPAT1, Q99943); Diacylglycerol O-acyltransferase 1 (DGAT1, O75907); Phosphatidate phosphatase LPIN1 (LPIN1, Q14693)

## Metabolites
Coenzyme A; DG(i-21:0/i-20:0/0:0); Dihydroxyacetone phosphate; Glycerol 3-phosphate; Hydrogen Ion; Isododecanoyl-CoA; Isoeicosanoyl-CoA; Isoheneicosanoyl-CoA; LPA(i-21:0/0:0); NAD; NADH; PA(i-21:0/i-20:0); Phosphate; TG(i-21:0/i-20:0/i-12:0); Water

## References
PMID 18238778, PMID 21873652, PMID 16214399, PMID 8944226, PMID 24549054, PMID 7772607, PMID 14702039, PMID 17974005

Pathway: De Novo Triacylglycerol Biosynthesis TG(i-21:0/i-20:0/i-12:0) (SMP0041480, PW042384)